# Biosynthesis of cofactors - Sinorhizobium medicae (part 2 of 2)
KEGG pathway smd01240
Organism: Sinorhizobium medicae (Prokaryotes > Bacteria > Alphaproteobacteria > Sinorhizobium)
Derived from the reference map by orthology, which does not show that the pathway is active here.

[Riboflavin biosynthesis, plants and bacteria, GTP => riboflavin/FMN/FAD (module M00125, partly present)]
4) 5-Amino-6-(5'-phospho-D-ribitylamino)uracil => 5-Amino-6-(1-D-ribitylamino)uracil. Reaction R07280. No gene is listed for this step.
5) New starting compound: D-Ribulose 5-phosphate => L-3,4-Dihydroxybutan-2-one 4-phosphate. D-Ribulose 5-phosphate <=> L-3,4-Dihydroxybutan-2-one 4-phosphate + Formate (R07281, EC 4.1.99.12). Catalysed by 3,4-dihydroxy 2-butanone 4-phosphate synthase / GTP cyclohydrolase II: Smed_0516.
6) 5-Amino-6-(1-D-ribitylamino)uracil + L-3,4-Dihydroxybutan-2-one 4-phosphate => 6,7-Dimethyl-8-(D-ribityl)lumazine. 5-Amino-6-(1-D-ribitylamino)uracil + L-3,4-Dihydroxybutan-2-one 4-phosphate <=> 6,7-Dimethyl-8-(D-ribityl)lumazine + 2 H2O + Orthophosphate (R04457, EC 2.5.1.78). Catalysed by 6,7-dimethyl-8-ribityllumazine synthase: Smed_0821, Smed_2138.
7) 6,7-Dimethyl-8-(D-ribityl)lumazine => Riboflavin. 2 6,7-Dimethyl-8-(D-ribityl)lumazine <=> Riboflavin + 5-Amino-6-(1-D-ribitylamino)uracil (R00066, EC 2.5.1.9). Catalysed by riboflavin synthase: Smed_0819.
8) Riboflavin => FMN. ATP + Riboflavin <=> ADP + FMN (R00549, EC 2.7.1.26). Catalysed by riboflavin kinase / FMN adenylyltransferase: Smed_0411.
9) FMN => FAD. ATP + FMN <=> Diphosphate + FAD (R00161, EC 2.7.7.2). Catalysed by riboflavin kinase / FMN adenylyltransferase: Smed_0411.

[Pimeloyl-ACP biosynthesis, BioC-BioH pathway, malonyl-ACP => pimeloyl-ACP (module M00572, partly present)]
1) Malonyl-[acyl-carrier protein] => Malonyl-[acp] methyl ester. Reaction R09543. No gene is listed for this step.
2) Malonyl-[acp] methyl ester => 3-Ketoglutaryl-[acp] methyl ester. Malonyl-[acp] methyl ester + Malonyl-[acyl-carrier protein] <=> 3-Ketoglutaryl-[acp] methyl ester + CO2 + Acyl-carrier protein (R10115, EC 2.3.1.179, 2.3.1.41). Catalysed by 3-oxoacyl-[acyl-carrier-protein] synthase I: Smed_3449; 3-oxoacyl-[acyl-carrier-protein] synthase II: Smed_0747, Smed_1738, Smed_1739.
3) 3-Ketoglutaryl-[acp] methyl ester => 3-Hydroxyglutaryl-[acp] methyl ester. 3-Ketoglutaryl-[acp] methyl ester + NADPH + H+ <=> 3-Hydroxyglutaryl-[acp] methyl ester + NADP+ (R10116, EC 1.1.1.100). Catalysed by 3-oxoacyl-[acyl-carrier protein] reductase: Smed_0745, Smed_2901, Smed_3165, Smed_3570, Smed_3675, Smed_6193.
4) 3-Hydroxyglutaryl-[acp] methyl ester => Enoylglutaryl-[acp] methyl ester. 3-Hydroxyglutaryl-[acp] methyl ester <=> Enoylglutaryl-[acp] methyl ester + H2O (R10117, EC 4.2.1.59). Catalysed by 3-hydroxyacyl-[acyl-carrier-protein] dehydratase: Smed_1140, Smed_1740.
5) Enoylglutaryl-[acp] methyl ester => Glutaryl-[acp] methyl ester. Enoylglutaryl-[acp] methyl ester + NADPH + H+ <=> Glutaryl-[acp] methyl ester + NADP+ (R10118, EC 1.3.1.10). Catalysed by enoyl-[acyl-carrier protein] reductase I: Smed_0512, Smed_3448.
6) Glutaryl-[acp] methyl ester => 3-Ketopimeloyl-[acp] methyl ester. Glutaryl-[acp] methyl ester + Malonyl-[acyl-carrier protein] <=> 3-Ketopimeloyl-[acp] methyl ester + CO2 + Acyl-carrier protein (R10119, EC 2.3.1.179, 2.3.1.41). Catalysed by 3-oxoacyl-[acyl-carrier-protein] synthase I: Smed_3449; 3-oxoacyl-[acyl-carrier-protein] synthase II: Smed_0747, Smed_1738, Smed_1739.
7) 3-Ketopimeloyl-[acp] methyl ester => 3-Hydroxypimeloyl-[acp] methyl ester. 3-Ketopimeloyl-[acp] methyl ester + NADPH + H+ <=> 3-Hydroxypimeloyl-[acp] methyl ester + NADP+ (R10120, EC 1.1.1.100). Catalysed by 3-oxoacyl-[acyl-carrier protein] reductase: Smed_0745, Smed_2901, Smed_3165, Smed_3570, Smed_3675, Smed_6193.
8) 3-Hydroxypimeloyl-[acp] methyl ester => Enoylpimeloyl-[acp] methyl ester. 3-Hydroxypimeloyl-[acp] methyl ester <=> Enoylpimeloyl-[acp] methyl ester + H2O (R10121, EC 4.2.1.59). Catalysed by 3-hydroxyacyl-[acyl-carrier-protein] dehydratase: Smed_1140, Smed_1740.
9) Enoylpimeloyl-[acp] methyl ester => Pimeloyl-[acyl-carrier protein] methyl ester. Enoylpimeloyl-[acp] methyl ester + NADPH + H+ <=> Pimeloyl-[acyl-carrier protein] methyl ester + NADP+ (R10122, EC 1.3.1.10). Catalysed by enoyl-[acyl-carrier protein] reductase I: Smed_0512, Smed_3448.
10) Pimeloyl-[acyl-carrier protein] methyl ester => Pimeloyl-[acyl-carrier protein]. Reaction R09725. No gene is listed for this step.

[Ubiquinone biosynthesis, O2-independent, prokaryotes, chorismate (+ polyprenyl-PP) => ubiquinol (module M00989, partly present)]
1) Chorismate <=> 4-Hydroxybenzoate. Reaction R01302. No gene is listed for this step.
2) 4-Hydroxybenzoate + all-trans-Polyprenyl diphosphate => 4-Hydroxy-3-polyprenylbenzoate. all-trans-Polyprenyl diphosphate + 4-Hydroxybenzoate <=> 4-Hydroxy-3-polyprenylbenzoate + Diphosphate (R05000, EC 2.5.1.39). Catalysed by 4-hydroxybenzoate polyprenyltransferase: Smed_0477.
3) 4-Hydroxy-3-polyprenylbenzoate => 2-Polyprenylphenol. 2-Polyprenylphenol + CO2 <=> 4-Hydroxy-3-polyprenylbenzoate (R04985, EC 4.1.1.98). Catalysed by 4-hydroxy-3-polyprenylbenzoate decarboxylase: Smed_6296; flavin prenyltransferase: Smed_4000, Smed_6295.
4) 2-Polyprenylphenol => 2-Polyprenyl-6-hydroxyphenol. 2-Polyprenylphenol + Prephenate + Acceptor <=> 2-Polyprenyl-6-hydroxyphenol + Phenylpyruvate + CO2 + Reduced acceptor (R13439, EC 1.97.1.15). Catalysed by 2-(all-trans-polyprenyl)phenol 6-hydroxylase (prephenate) UbiU: Smed_6298.
5) 2-Polyprenyl-6-hydroxyphenol => 2-Polyprenyl-6-methoxyphenol. 2-Polyprenyl-6-hydroxyphenol + S-Adenosyl-L-methionine <=> 2-Polyprenyl-6-methoxyphenol + S-Adenosyl-L-homocysteine (R08769, EC 2.1.1.222). Catalysed by 2-polyprenyl-6-hydroxyphenyl methylase / 3-demethylubiquinone-9 3-methyltransferase: Smed_2506.
6) 2-Polyprenyl-6-methoxyphenol => 2-Methoxy-6-all-trans-polyprenyl-1,4-benzoquinol. 2-Polyprenyl-6-methoxyphenol + Prephenate + Acceptor <=> 2-Methoxy-6-all-trans-polyprenyl-1,4-benzoquinol + Phenylpyruvate + CO2 + Reduced acceptor (R13440, EC 1.97.1.15). Catalysed by 2-(all-trans-polyprenyl)phenol 6-hydroxylase (prephenate) UbiU: Smed_6298.
7) 2-Methoxy-6-all-trans-polyprenyl-1,4-benzoquinol => 5-Methoxy-2-methyl-3-(all-trans-polyprenyl)benzene-1,4-diol. S-Adenosyl-L-methionine + 2-Methoxy-6-all-trans-polyprenyl-1,4-benzoquinol <=> S-Adenosyl-L-homocysteine + 5-Methoxy-2-methyl-3-(all-trans-polyprenyl)benzene-1,4-diol (R09737, EC 2.1.1.201). Catalysed by demethylmenaquinone methyltransferase / 2-methoxy-6-polyprenyl-1,4-benzoquinol methylase: Smed_3572.
8) 5-Methoxy-2-methyl-3-(all-trans-polyprenyl)benzene-1,4-diol => 3-Demethylubiquinol. 5-Methoxy-2-methyl-3-(all-trans-polyprenyl)benzene-1,4-diol + Prephenate + Acceptor <=> 3-Demethylubiquinol + Phenylpyruvate + CO2 + Reduced acceptor (R13441, EC 1.97.1.15). Catalysed by 2-(all-trans-polyprenyl)phenol 6-hydroxylase (prephenate) UbiU: Smed_6298.
9) 3-Demethylubiquinol => Ubiquinol. S-Adenosyl-L-methionine + 3-Demethylubiquinol <=> S-Adenosyl-L-homocysteine + Ubiquinol (R12657, EC 2.1.1.64). Catalysed by 2-polyprenyl-6-hydroxyphenyl methylase / 3-demethylubiquinone-9 3-methyltransferase: Smed_2506.

[De novo pyrimidine biosynthesis, glutamine (+ PRPP) => UMP (module M00051, partly present)]
1) L-Glutamine => Carbamoyl phosphate. 2 ATP + L-Glutamine + HCO3- + H2O <=> 2 ADP + Orthophosphate + L-Glutamate + Carbamoyl phosphate (R00575, EC 6.3.5.5). Catalysed by carbamoyl-phosphate synthase large subunit: Smed_1257, Smed_4563; carbamoyl-phosphate synthase small subunit: Smed_2229.
2) Carbamoyl phosphate => N-Carbamoyl-L-aspartate. Carbamoyl phosphate + L-Aspartate <=> Orthophosphate + N-Carbamoyl-L-aspartate (R01397, EC 2.1.3.2). Catalysed by aspartate carbamoyltransferase catalytic subunit: Smed_0936.
3) N-Carbamoyl-L-aspartate => (S)-Dihydroorotate. (S)-Dihydroorotate + H2O <=> N-Carbamoyl-L-aspartate (R01993, EC 3.5.2.3). Catalysed by dihydroorotase: Smed_0106, Smed_0935.
4) (S)-Dihydroorotate => Orotate. (S)-Dihydroorotate + Quinone <=> Orotate + Hydroquinone (R01868, EC 1.3.5.2). Catalysed by dihydroorotate dehydrogenase: Smed_0161.
5) Orotate + 5-Phospho-alpha-D-ribose 1-diphosphate => Orotidine 5'-phosphate. Orotidine 5'-phosphate + Diphosphate <=> Orotate + 5-Phospho-alpha-D-ribose 1-diphosphate (R01870, EC 2.4.2.10). Catalysed by orotate phosphoribosyltransferase: Smed_0107.
6) Orotidine 5'-phosphate => UMP. Orotidine 5'-phosphate <=> UMP + CO2 (R00965, EC 4.1.1.23). Catalysed by orotidine-5'-phosphate decarboxylase: Smed_3540.

[Pyridoxal phosphate biosynthesis, erythrose-4P => pyridoxal-P (module M00124, partly present)]
1) D-Erythrose 4-phosphate <=> 4-Phospho-D-erythronate. Reaction R01825. No gene is listed for this step.
2) 4-Phospho-D-erythronate <=> 2-Oxo-3-hydroxy-4-phosphobutanoate. Reaction R04210. No gene is listed for this step.
3) 2-Oxo-3-hydroxy-4-phosphobutanoate <=> O-Phospho-4-hydroxy-L-threonine. O-Phospho-4-hydroxy-L-threonine + 2-Oxoglutarate <=> 2-Oxo-3-hydroxy-4-phosphobutanoate + L-Glutamate (R05085, EC 2.6.1.52). Catalysed by phosphoserine aminotransferase: Smed_2619.
4) O-Phospho-4-hydroxy-L-threonine => 2-Amino-3-oxo-4-phosphonooxybutyrate. O-Phospho-4-hydroxy-L-threonine + NAD+ <=> 2-Amino-3-oxo-4-phosphonooxybutyrate + NADH + H+ (R05681, EC 1.1.1.262). Catalysed by 4-hydroxythreonine-4-phosphate dehydrogenase: Smed_0761, Smed_4223.
5) 2-Amino-3-oxo-4-phosphonooxybutyrate => 3-Amino-2-oxopropyl phosphate. 2-Amino-3-oxo-4-phosphonooxybutyrate <=> 3-Amino-2-oxopropyl phosphate + CO2 (R07406, EC 1.1.1.262). Catalysed by 4-hydroxythreonine-4-phosphate dehydrogenase: Smed_0761, Smed_4223.
6) 3-Amino-2-oxopropyl phosphate => Pyridoxine phosphate. 3-Amino-2-oxopropyl phosphate + 1-Deoxy-D-xylulose 5-phosphate <=> Pyridoxine phosphate + Orthophosphate + 2 H2O (R05838, EC 2.6.99.2). Catalysed by pyridoxine 5-phosphate synthase: Smed_1982.
7) Pyridoxine phosphate => Pyridoxal phosphate. Pyridoxine phosphate + Oxygen <=> Hydrogen peroxide + Pyridoxal phosphate (R00278, EC 1.4.3.5). Catalysed by pyridoxamine 5'-phosphate oxidase: Smed_0509.

[Thiamine biosynthesis, prokaryotes, AIR (+ DXP/glycine) => TMP/TPP (module M00895, partly present)]
1) Sulfur-carrier protein => Adenylyl-[sulfur-carrier protein]. Reaction R07459. No gene is listed for this step.
2) Adenylyl-[sulfur-carrier protein] => Thiocarboxy-[sulfur-carrier protein]. Reaction R07461. No gene is listed for this step.
3) New starting compound: Glycine => Iminoglycine. Glycine + Oxygen <=> Iminoglycine + Hydrogen peroxide (R07463, EC 1.4.3.19). Catalysed by glycine oxidase: Smed_4173, Smed_4487.
4) 1-Deoxy-D-xylulose 5-phosphate + Iminoglycine + Thiocarboxy-[sulfur-carrier protein] => 2-[(2R,5Z)-2-Carboxy-4-methylthiazol-5(2H)-ylidene]ethyl phosphate. 1-Deoxy-D-xylulose 5-phosphate + Iminoglycine + Thiocarboxy-[sulfur-carrier protein] <=> 2-[(2R,5Z)-2-Carboxy-4-methylthiazol-5(2H)-ylidene]ethyl phosphate + Sulfur-carrier protein + 2 H2O (R10247, EC 2.8.1.10). Catalysed by thiazole synthase: Smed_4171.
5) 2-[(2R,5Z)-2-Carboxy-4-methylthiazol-5(2H)-ylidene]ethyl phosphate => 2-(2-Carboxy-4-methylthiazol-5-yl)ethyl phosphate. Reaction R09977. No gene is listed for this step.
6) New starting compound: Aminoimidazole ribotide => 4-Amino-2-methyl-5-(phosphooxymethyl)pyrimidine. Aminoimidazole ribotide + S-Adenosyl-L-methionine <=> 4-Amino-2-methyl-5-(phosphooxymethyl)pyrimidine + 5'-Deoxyadenosine + L-Methionine + Formate + CO (R03472, EC 4.1.99.17). Catalysed by phosphomethylpyrimidine synthase: Smed_4174.
7) 4-Amino-2-methyl-5-(phosphooxymethyl)pyrimidine => 4-Amino-5-hydroxymethyl-2-methylpyrimidine diphosphate. ATP + 4-Amino-2-methyl-5-(phosphooxymethyl)pyrimidine <=> ADP + 4-Amino-5-hydroxymethyl-2-methylpyrimidine diphosphate (R04509, EC 2.7.4.7). Catalysed by hydroxymethylpyrimidine/phosphomethylpyrimidine kinase: Smed_4962.
8) 4-Amino-5-hydroxymethyl-2-methylpyrimidine diphosphate + 2-(2-Carboxy-4-methylthiazol-5-yl)ethyl phosphate => Thiamin monophosphate. 4-Amino-5-hydroxymethyl-2-methylpyrimidine diphosphate + 2-(2-Carboxy-4-methylthiazol-5-yl)ethyl phosphate <=> Thiamin monophosphate + Diphosphate + CO2 (R10712, EC 2.5.1.3). Catalysed by thiamine-phosphate pyrophosphorylase: Smed_2667, Smed_4170.
9) Thiamin monophosphate => Thiamin diphosphate. Reaction R00617. No gene is listed for this step.

[Pantothenate biosynthesis, valine/L-aspartate => pantothenate (module M00119, partly present)]
1) L-Valine <=> 3-Methyl-2-oxobutanoic acid. L-Valine + 2-Oxoglutarate <=> 3-Methyl-2-oxobutanoic acid + L-Glutamate (R01214, EC 2.6.1.42). Catalysed by branched-chain amino acid aminotransferase: Smed_0585, Smed_3425.
2) 3-Methyl-2-oxobutanoic acid => 2-Dehydropantoate. 5,10-Methylenetetrahydrofolate + 3-Methyl-2-oxobutanoic acid + H2O <=> Tetrahydrofolate + 2-Dehydropantoate (R01226, EC 2.1.2.11). Catalysed by 3-methyl-2-oxobutanoate hydroxymethyltransferase: Smed_2059, Smed_5004.
3) 2-Dehydropantoate => (R)-Pantoate. Reaction R02472. No gene is listed for this step.
4) New starting compound: L-Aspartate => beta-Alanine. Reaction R00489. No gene is listed for this step.
5) (R)-Pantoate + beta-Alanine => Pantothenate. ATP + (R)-Pantoate + beta-Alanine <=> AMP + Diphosphate + Pantothenate (R02473, EC 6.3.2.1). Catalysed by pantoate--beta-alanine ligase: Smed_2060.

[Further reactions]
Demethylmenaquinol => Menaquinol. Demethylmenaquinol + S-Adenosyl-L-methionine <=> Menaquinol + S-Adenosyl-L-homocysteine (R09736, EC 2.1.1.163). Catalysed by demethylmenaquinone methyltransferase / 2-methoxy-6-polyprenyl-1,4-benzoquinol methylase: Smed_3572.
2-Polyprenyl-6-methoxyphenol => 2-Methoxy-6-all-trans-polyprenyl-1,4-benzoquinol. 2-Polyprenyl-6-methoxyphenol + Oxygen <=> 2-Methoxy-6-all-trans-polyprenyl-1,4-benzoquinol + H2O (R12658, EC 1.14.13.-). Catalysed by 2-octaprenyl-6-methoxyphenol hydroxylase: Smed_1421, Smed_3048.
Coproporphyrin III => Fe-coproporphyrin III. Fe-coproporphyrin III + 2 H+ <=> Coproporphyrin III + Fe2+ (R11329, EC 4.99.1.9). Catalysed by protoporphyrin/coproporphyrin ferrochelatase: Smed_2691.
L-Formylkynurenine => L-Kynurenine. L-Formylkynurenine + H2O <=> Formate + L-Kynurenine (R01959, EC 3.5.1.9). Catalysed by arylformamidase: Smed_5258.
Glycine => 5-Aminolevulinate. Succinyl-CoA + Glycine <=> 5-Aminolevulinate + CoA + CO2 (R00830, EC 2.3.1.37). Catalysed by 5-aminolevulinate synthase: Smed_2880.
Sirohydrochlorin => Siroheme. Siroheme + 2 H+ <=> Fe2+ + Sirohydrochlorin (R02864, EC 4.99.1.4). Catalysed by uroporphyrin-III C-methyltransferase / precorrin-2 dehydrogenase / sirohydrochlorin ferrochelatase: Smed_1099, Smed_4522.
D-Glucose 1-phosphate => UDP-glucose. UTP + D-Glucose 1-phosphate <=> Diphosphate + UDP-glucose (R00289, EC 2.7.7.9). Catalysed by UTP--glucose-1-phosphate uridylyltransferase: Smed_2707, Smed_4960.
UDP-glucose => UDP-glucuronate. UDP-glucose + H2O + 2 NAD+ <=> UDP-glucuronate + 2 NADH + 2 H+ (R00286, EC 1.1.1.22). Catalysed by UDPglucose 6-dehydrogenase: Smed_0688.
L-Gulonate => L-Gulono-1,4-lactone. L-Gulono-1,4-lactone + H2O <=> L-Gulonate (R02933, EC 3.1.1.17). Catalysed by gluconolactonase: Smed_5316.
Thiamine => Thiamin diphosphate. ATP + Thiamine <=> AMP + Thiamin diphosphate (R00619, EC 2.7.6.2). Catalysed by thiamine pyrophosphokinase: Smed_3105.
Pimeloyl-[acyl-carrier protein] => 8-Amino-7-oxononanoate. Pimeloyl-[acyl-carrier protein] + L-Alanine <=> 8-Amino-7-oxononanoate + Acyl-carrier protein + CO2 (R10124, EC 2.3.1.47). Catalysed by 8-amino-7-oxononanoate synthase: Smed_0196.
Pimeloyl-CoA => 8-Amino-7-oxononanoate. Pimeloyl-CoA + L-Alanine <=> 8-Amino-7-oxononanoate + CoA + CO2 (R03210, EC 2.3.1.47). Catalysed by 8-amino-7-oxononanoate synthase: Smed_0196.
3-Aminopropanal => beta-Alanine. 3-Aminopropanal + NAD+ + H2O <=> beta-Alanine + NADH + H+ (R00904, EC 1.2.1.3). Catalysed by aldehyde dehydrogenase (NAD+): Smed_2414, Smed_4632, Smed_5602, Smed_5721.
Chorismate => 4-Amino-4-deoxychorismate. Chorismate + L-Glutamine <=> 4-Amino-4-deoxychorismate + L-Glutamate (R01716, EC 2.6.1.85). Catalysed by para-aminobenzoate synthetase component I: Smed_2685.
4-Amino-4-deoxychorismate => 4-Aminobenzoate. 4-Amino-4-deoxychorismate <=> 4-Aminobenzoate + Pyruvate (R05553, EC 4.1.3.38). Catalysed by 4-amino-4-deoxychorismate lyase: Smed_2686.
Phylloquinone => Phylloquinol. Phylloquinone + NADH + H+ <=> Phylloquinol + NAD+ (R03816, EC 1.6.5.2). Catalysed by NAD(P)H dehydrogenase (quinone): Smed_3499; NAD(P)H dehydrogenase (quinone): Smed_1384, Smed_5226, Smed_5291; NAD(P)H dehydrogenase (quinone): Smed_1972.
Heme => Heme O. Heme + H2O + trans,trans-Farnesyl diphosphate <=> Heme O + Diphosphate (R07411, EC 2.5.1.141). Catalysed by heme o synthase: Smed_0520.
Heme O => Heme A. Heme O + H2O + 2 Acceptor <=> Heme A + 2 Reduced acceptor (R07412, EC 1.17.99.9). Catalysed by heme a synthase: Smed_0858.
GTP => 7,8-Dihydroneopterin 3'-triphosphate. GTP + H2O <=> 7,8-Dihydroneopterin 3'-triphosphate + Formate (R00424, EC 3.5.4.16). Catalysed by GTP cyclohydrolase IA: Smed_1049.
7,8-Dihydroneopterin 3'-triphosphate => 6-Pyruvoyltetrahydropterin. 7,8-Dihydroneopterin 3'-triphosphate <=> 6-Pyruvoyltetrahydropterin + Triphosphate (R04286, EC 4.2.3.12). Catalysed by 6-pyruvoyltetrahydropterin/6-carboxytetrahydropterin synthase: Smed_4938.
4-Methyl-5-(2-phosphooxyethyl)thiazole + 4-Amino-5-hydroxymethyl-2-methylpyrimidine diphosphate => Thiamin monophosphate. 4-Amino-5-hydroxymethyl-2-methylpyrimidine diphosphate + 4-Methyl-5-(2-phosphooxyethyl)thiazole <=> Diphosphate + Thiamin monophosphate (R03223, EC 2.5.1.3). Catalysed by thiamine-phosphate pyrophosphorylase: Smed_2667, Smed_4170.
Menaquinone => Menaquinol. Menaquinone + H+ + NADH <=> Menaquinol + NAD+ (R02964, EC 1.6.5.2). Catalysed by NAD(P)H dehydrogenase (quinone): Smed_3499; NAD(P)H dehydrogenase (quinone): Smed_1384, Smed_5226, Smed_5291; NAD(P)H dehydrogenase (quinone): Smed_1972.
NAD+ => NADP+. ATP + NAD+ <=> ADP + NADP+ (R00104, EC 2.7.1.23). Catalysed by NAD+ kinase: Smed_0963.
Dihydrofolate <=> Folate. Dihydrofolate + NAD+ <=> Folate + NADH + H+ (R02235, EC 1.5.1.3). Catalysed by dihydrofolate reductase: Smed_2019.
Folate => Tetrahydrofolate. Tetrahydrofolate + 2 NAD+ <=> Folate + 2 NADH + 2 H+ (R00937, EC 1.5.1.3). Catalysed by dihydrofolate reductase: Smed_2019.
Tetrahydrofolate <=> THF-L-glutamate. ATP + Tetrahydrofolate + L-Glutamate <=> ADP + Orthophosphate + THF-L-glutamate (R00942, EC 6.3.2.17). Catalysed by dihydrofolate synthase / folylpolyglutamate synthase: Smed_3240.
Folate => Tetrahydrofolate. Tetrahydrofolate + 2 NADP+ <=> Folate + 2 NADPH + 2 H+ (R00940, EC 1.5.1.3). Catalysed by dihydrofolate reductase: Smed_2019.
Dihydrofolate <=> Folate. Dihydrofolate + NADP+ <=> Folate + NADPH + H+ (R02236, EC 1.5.1.3). Catalysed by dihydrofolate reductase: Smed_2019.
UDP-glucuronate <=> UDP-D-galacturonate (R01385, EC 5.1.3.6). Catalysed by UDP-glucuronate 4-epimerase: Smed_0689.
4-Amino-5-hydroxymethyl-2-methylpyrimidine => 4-Amino-2-methyl-5-(phosphooxymethyl)pyrimidine. ATP + 4-Amino-5-hydroxymethyl-2-methylpyrimidine <=> ADP + 4-Amino-2-methyl-5-(phosphooxymethyl)pyrimidine (R03471, EC 2.7.1.49). Catalysed by hydroxymethylpyrimidine/phosphomethylpyrimidine kinase: Smed_4962.
Enzyme N6-(dihydrolipoyl)lysine <=> Enzyme N6-(lipoyl)lysine. Enzyme N6-(dihydrolipoyl)lysine + NAD+ <=> Enzyme N6-(lipoyl)lysine + NADH + H+ (R07618, EC 1.8.1.4). Catalysed by dihydrolipoyl dehydrogenase: Smed_1081, Smed_2829, Smed_2936.
Pyridoxal <=> Pyridoxal phosphate. ATP + Pyridoxal <=> ADP + Pyridoxal phosphate (R00174, EC 2.7.1.35). Catalysed by pyridoxine kinase: Smed_3186.
L-Methionine => S-Adenosyl-L-methionine. Orthophosphate + Diphosphate + S-Adenosyl-L-methionine <=> ATP + L-Methionine + H2O (R00177, EC 2.5.1.6). Catalysed by S-adenosylmethionine synthetase: Smed_0046.
Nicotinamide => Nicotinate. Nicotinamide + H2O <=> Nicotinate + Ammonia (R01268, EC 3.5.1.19). Catalysed by nicotinamidase/pyrazinamidase: Smed_0199.
Nicotinate => Nicotinate D-ribonucleotide. Nicotinate D-ribonucleotide + Diphosphate + ADP + Orthophosphate <=> Nicotinate + 5-Phospho-alpha-D-ribose 1-diphosphate + ATP + H2O + H+ (R01724, EC 6.3.4.21). Catalysed by nicotinate phosphoribosyltransferase: Smed_0200.
Cob(I)alamin => Cobamide coenzyme. ATP + Cob(I)alamin <=> Triphosphate + Cobamide coenzyme (R01492, EC 2.5.1.17). Catalysed by cob(I)alamin adenosyltransferase: Smed_2530; cob(I)alamin adenosyltransferase: Smed_1758.
Pyridoxine <=> Pyridoxine phosphate. ATP + Pyridoxine <=> ADP + Pyridoxine phosphate (R01909, EC 2.7.1.35). Catalysed by pyridoxine kinase: Smed_3186.
3-(4-Hydroxyphenyl)pyruvate => Homogentisate. 3-(4-Hydroxyphenyl)pyruvate + Oxygen <=> Homogentisate + CO2 (R02521, EC 1.13.11.27). Catalysed by 4-hydroxyphenylpyruvate dioxygenase: Smed_2836.
L-Cysteine => [Enzyme]-S-sulfanylcysteine. [Enzyme]-cysteine + L-Cysteine <=> [Enzyme]-S-sulfanylcysteine + L-Alanine (R07460, EC 2.8.1.7). Catalysed by cysteine desulfurase: Smed_1469.
Reduced FMN => Dimethylbenzimidazole. Reduced FMN + Oxygen <=> Dimethylbenzimidazole + D-Erythrose 4-phosphate + H2O (R09083, EC 1.13.11.79). Catalysed by 5,6-dimethylbenzimidazole synthase: Smed_1562.
7,8-Dihydrobiopterin => Tetrahydrobiopterin. Tetrahydrobiopterin + NADP+ <=> 7,8-Dihydrobiopterin + NADPH + H+ (R11765, EC 1.5.1.3). Catalysed by dihydrofolate reductase: Smed_2019.
THF-polyglutamate <=> THF-polyglutamate. ATP + THF-polyglutamate(n) + L-Glutamate <=> ADP + Orthophosphate + THF-polyglutamate(n+1) (R04241, EC 6.3.2.17). Catalysed by dihydrofolate synthase / folylpolyglutamate synthase: Smed_3240.

[Other genes on the map]
Smed_6297: conserved hypothetical protein [K24843]

[Modules complete in this genome]
Tetrahydrofolate biosynthesis, GTP => THF (M00126)
Adenine ribonucleotide biosynthesis, IMP => ADP,ATP (M00049)
Pyrimidine ribonucleotide biosynthesis, UMP => UDP/UTP,CDP/CTP (M00052)
C1-unit interconversion, prokaryotes (M00140)
NAD biosynthesis, aspartate => quinolinate => NAD (M00115)
Glutathione biosynthesis, glutamate => glutathione (M00118)
Coenzyme A biosynthesis, pantothenate => CoA (M00120)
Lipoic acid biosynthesis, plants and bacteria, octanoyl-ACP => dihydrolipoyl-E2/H (M00881)
Molybdenum cofactor biosynthesis, GTP => molybdenum cofactor (M00880)
Cobalamin biosynthesis, aerobic, uroporphyrinogen III => precorrin 2 => cobyrinate a,c-diamide (M00925)
